Cardiolipin Biosynthesis CL(14:1(9Z)/14:1(9Z)/14:1(9Z)/20:0) (SMP0009688, PW010546)

Organism: Saccharomyces cerevisiae
Category: Metabolite Pathway / Metabolic

Description
The biosynthesis of cardiolipin (CL) begins in the endoplasmic reticulum. Glycerone phosphate interacts with an NADPH resulting in the release of NADP and glycerol 3-phosphate. Glycerol 3-phosphate reacts with glycerol-3-phosphate O-acyltransferase resulting in the release of 1-acyl-sn-glycerol 3-phosphate (lysophosphatidic acid or LysoPA). The resulting compound reacts with an acyl-CoA via lysophosphatidate acyltransferase, resulting in the release of a phosphatidic acid (PA or 1,2-diacyl-sn-glycerol 3-phosphate). Phosphatidic acid is transported to the mitochondrial outer membrane. Once in, it gets transported into the mitochondrial inner membrane. The phosphatidic acid reacts with cytidine triphosphate through a phosphatidate cytidyltransferase resulting in the release of a CDP-diacylglycerol (CDP-DG). The resulting compound reacts with a glycerol 3-phosphate through a CDP-diacylglycerol-glycerol-3-phosphate 3-phosphatidyltransferase resulting in the release of cytidine monophosphate and phosphatidylglycerophosphate (PGP). PGP reacts with phosphatidylglycerophosphatase GEP4 resulting in the release of phosphatidylglycerol (PG). PG reacts with a CDP-DG through a cardiolipin synthase resulting in the release of CL and cytidine monophosphate. Cardiolipin remodelling begins with the removal of an acyl chain to form 1-monolysocardiolipin (1-MLCL) via the lipase Cld1p. This is followed by the enzyme Taz1p transferring an acyl chain from a phospholipid (e.g. phosphatidylcholine) to reform cardiolipin.

Proteins
Glycerol-3-phosphate O-acyltransferase 2 (GPT2, P36148); Glycerol-3-phosphate O-acyltransferase 1 (SCT1, P32784); acyl-CoA:lyso-phospholipid acyltransferase (ALE1, Q08548); Probable 1-acyl-sn-glycerol-3-phosphate acyltransferase (SLC1, P33333); Lipase 4 (TGL4, P36165); Lysophosphatidic acid:oleoyl-CoA acyltransferase 1 (LOA1, Q06508); Lipase 5 (TGL5, Q12043); CDP-diacylglycerol--glycerol-3-phosphate 3-phosphatidyltransferase (PGS1, P25578); Phosphatidate cytidylyltransferase, mitochondrial (TAM41, P53230); Phosphatidylglycerophosphatase GEP4, mitochondrial (GEP4, P38812); Protein UPS1, mitochondrial (UPS1, Q05776); Mitochondrial distribution and morphology protein 34 (MDM34, P53083); Phosphatidate cytidylyltransferase (CDS1, P38221); Mitochondrial distribution and morphology protein 35 (MDM35, O60200); Maintenance of mitochondrial morphology protein 1 (MMM1, P41800); Mitochondrial distribution and morphology protein 10 (MDM10, P18409); Mitochondrial distribution and morphology protein 12 (MDM12, Q92328); Cardiolipin synthase (CMP-forming) (CRD1, Q07560); lipase Cldp1 (CENPK1137D_3078, N1P9W4); transacylase Taz1p (CENPK1137D_1833, N1NWI7)

Metabolites
(2E)-Hexadecenoyl-CoA; 1-MLCL(0:0/14:1(9Z)/14:1(9Z)/14:1(9Z)); 1-palmitoylglycerol 3-phosphate; 2-MLCL(14:1(9Z)/14:1(9Z)/14:1(9Z)/0:0); CDP-DG(14:1(9Z)/14:1(9Z)); CDP-DG(14:1(9Z)/20:0); CL(14:1(9Z)/14:1(9Z)/14:1(9Z)/20:0); Coenzyme A; Cytidine monophosphate; Cytidine triphosphate; Glycerol 3-phosphate; Glycerone phosphate; Hydrogen Ion; NADP; NADPH; PA(14:1(9Z)/14:1(9Z)); PG(16:0/16:0); PGP(16:0/16:0); Palmityl-CoA; Phosphate; Pyrophosphate; Water

Reactions and transport
1. Hydrogen Ion + Glycerone phosphate + NADPH => NADP + Glycerol 3-phosphate
2. (2E)-Hexadecenoyl-CoA + Glycerol 3-phosphate => Coenzyme A + 1-palmitoylglycerol 3-phosphate; catalysed by Glycerol-3-phosphate O-acyltransferase (GPT2, SCT1)
3. Palmityl-CoA + 1-palmitoylglycerol 3-phosphate => Coenzyme A + PA(14:1(9Z)/14:1(9Z)); catalysed by oleoyl-CoA: lysophosphatidate acyltransferase (LOA1, ALE1, TGL4, SLC1, TGL5)
4. Transport: PA(14:1(9Z)/14:1(9Z)) [Mitochondrial Outer Membrane] => PA(14:1(9Z)/14:1(9Z)) [Inner Membrane]; transporter: Ups1/Mdm35p heterodimer (UPS1, MDM35)
5. Transport: PA(14:1(9Z)/14:1(9Z)) [Endoplasmic Reticulum] => PA(14:1(9Z)/14:1(9Z)) [Mitochondrial Outer Membrane]; transporter: ERMES COMPLEX (MMM1, MDM12, MDM10, MDM34)
6. Cytidine triphosphate + Hydrogen Ion + PA(14:1(9Z)/14:1(9Z)) => CDP-DG(14:1(9Z)/14:1(9Z)) + Pyrophosphate; catalysed by Phosphatidate cytidylyltransferase (CDS1, TAM41); EC 2.7.7.41
7. CDP-DG(14:1(9Z)/14:1(9Z)) + Glycerol 3-phosphate => Cytidine monophosphate + PGP(16:0/16:0) + Hydrogen Ion; catalysed by CDP-diacylglycerol--glycerol-3-phosphate 3-phosphatidyltransferase (PGS1); EC 2.7.8.5
8. Water + PGP(16:0/16:0) => PG(16:0/16:0) + Phosphate; catalysed by Phosphatidylglycerophosphatase GEP4, mitochondrial (GEP4); EC 3.1.3.27
9. PG(16:0/16:0) + CDP-DG(14:1(9Z)/20:0) => Cytidine monophosphate + Hydrogen Ion + CL(14:1(9Z)/14:1(9Z)/14:1(9Z)/20:0); catalysed by Cardiolipin synthase (CMP-forming) (CRD1); EC 2.7.8.41
10. CL(14:1(9Z)/14:1(9Z)/14:1(9Z)/20:0) => CL(14:1(9Z)/14:1(9Z)/14:1(9Z)/20:0) (the change is not specified)
11. CL(14:1(9Z)/14:1(9Z)/14:1(9Z)/20:0) => 1-MLCL(0:0/14:1(9Z)/14:1(9Z)/14:1(9Z)); catalysed by lipase Cldp1 (CENPK1137D_3078)
12. 1-MLCL(0:0/14:1(9Z)/14:1(9Z)/14:1(9Z)) => 2-MLCL(14:1(9Z)/14:1(9Z)/14:1(9Z)/0:0)
13. 2-MLCL(14:1(9Z)/14:1(9Z)/14:1(9Z)/0:0) => 2-MLCL(14:1(9Z)/14:1(9Z)/14:1(9Z)/0:0) (the change is not specified)
14. 2-MLCL(14:1(9Z)/14:1(9Z)/14:1(9Z)/0:0) => CL(14:1(9Z)/14:1(9Z)/14:1(9Z)/20:0); catalysed by transacylase Taz1p (CENPK1137D_1833)

References
PMID 8196651, PMID 7961476, PMID 15210723, PMID 7476212, PMID 8789261, PMID 9169874, PMID 11544256, PMID 8196765, PMID 24374639, PMID 7608137, PMID 1332308, PMID 8972579, PMID 8203164